# Two-component system - Serratia marcescens SM39
KEGG pathway smar02020
Organism: Serratia marcescens SM39 (Prokaryotes > Bacteria > Enterobacteria > Serratia)
Derived from the reference map by orthology, which does not show that the pathway is active here.
Class: Environmental Information Processing > Signal transduction

Two-component signal transduction systems enable bacteria to sense, respond, and adapt to changes in their environment or in their intracellular state. Each two-component system consists of a sensor protein-histidine kinase (HK) and a response regulator (RR). In the prototypical two-component pathway, the sensor HK phosphorylates its own conserved His residue in response to a signal(s) in the environment. Subsequently, the phosphoryl group of HK is transferred onto a specific Asp residue on the RR. The activated RR can then effect changes in cellular physiology, often by regulating gene expression. Two-component pathways thus often enable cells to sense and respond to stimuli by inducing changes in transcription.

## Interactions and regulation (reference wiring, genes placed by orthology)
Orthophosphate is linked to phoR (relation type not given).
phoR activates phoB by phosphorylation.
phoB induces expression of phoA/SM39_3714 [ALP].
Nitrate/Nitrite is linked to narX and narQ (relation type not given).
narX activates narL by phosphorylation.
narL represses expression of frdA, frdB, frdC and frdD.
narL induces expression of narG, narH, narJ and narI.
narQ activates narP and narL by phosphorylation.
Magnesium cation is linked to phoQ (relation type not given).
phoQ activates phoP by phosphorylation.
phoP induces expression of SM39_3797 [phoN]/SM39_4117 [phoN]/SM39_4439 [phoN].
Polymyxin B is linked to phoQ (relation type not given).
Potassium cation is linked to envZ (relation type not given).
envZ activates ompR by phosphorylation.
ompR induces expression of ompC and ompF.
D-Glucose 6-phosphate is linked to uhpC (relation type not given).
uhpC activates uhpB.
uhpB activates uhpA by phosphorylation.
L-Fucose is linked to SM39_0760 [fusK] (relation type not given).
SM39_0760 [fusK] activates SM39_0761 [fusR] by phosphorylation.
rstB activates rstA by phosphorylation.
cpxA activates cpxR by phosphorylation.
cpxR induces expression of degP and SM39_3779 [mzrA].
SM39_3779 [mzrA] activates envZ.
creC activates creB by phosphorylation.
D-Glucose is linked to the complex of rcsC + rcsF (relation type not given).
The complex of rcsC + rcsF activates rcsD by phosphorylation.
rcsD activates the complex of rcsA/SM39_3102 [rcsA] + rcsB/SM39_1272 [rcsB] by phosphorylation.
csrA induces expression of barA.
barA activates uvrY by phosphorylation.
Fe3+ is linked to pmrB (relation type not given).
pmrB activates pmrA by phosphorylation.
pmrA induces expression of arnB.
Copper is linked to SM39_0277 [cusS]/SM39_0941 [cusS] (relation type not given).
SM39_0277 [cusS]/SM39_0941 [cusS] activates SM39_0276 [cusR]/SM39_0940 [cusR] by phosphorylation.
baeS activates baeR by phosphorylation.
baeR induces expression of mdtD and acrD.
baeR represses expression of mdtA, mdtB and mdtC.
SM39_0702 [fimZ] induces expression of ampC.
L-Noradrenaline/L-Adrenaline activates qseC.
qseC activates qseB by phosphorylation.
qseB induces expression of fliC, fliA, motA, flhD and flhC.
Potassium cation activates kdpD.
kdpD activates kdpE by phosphorylation.
kdpE induces expression of kdpA, kdpB, kdpC and kdpF.
Ubiquinone/Menaquinone/2-Demethylmenaquinone inhibits arcB.
arcB activates arcA by phosphorylation.
tctE activates tctD by phosphorylation.
tctD induces expression of tctA, tctB and tctC.
glnD activates glnB.
glnB activates glnL.
glnL activates glnG by phosphorylation.
glnG induces expression of glnA.
Nitrogen is linked to glnL (relation type not given).
L-Noradrenaline/L-Adrenaline is linked to qseC (relation type not given).
qseC indirectly activates SM39_3252 [glrK].
SM39_3252 [glrK] activates the complex of SM39_3250 [glrR] + rpoN by phosphorylation.
The complex of cheA + tar group (tar, tap, SM39_1816 [tsr], SM39_4745 [tsr], SM39_4406 [tar], SM39_4687 [tap], SM39_0916 [mcp]) + cheW activates cheY and cheB by phosphorylation.
cheB inhibits tar group by demethylation.
cheR activates tar group by methylation.
Citrate is linked to SM39_3332 [dpiB] (relation type not given).
SM39_3332 [dpiB] activates citB/SM39_3333 [dpiA] by phosphorylation.
citB/SM39_3333 [dpiA] induces expression of citC, citD, citE, citF, citX, citG and citT.
Fumarate is linked to ducS (relation type not given).
ducS activates ducR by phosphorylation.
ducR induces expression of dcuB.
Tetrathionate is linked to ttrS (relation type not given).
ttrS activates ttrR by phosphorylation.
ttrR induces expression of ttrA, ttrB and ttrC.
flgM inhibits fliA.

## Genes
phoR (SM39_0359): phosphate regulon sensor protein PhoR [K07636; EC 2.7.13.3]
phoB (SM39_0358): transcriptional regulator PhoB [K07657]
phoA (SM39_0968): bacterial alkaline phosphatase [K01077; EC 3.1.3.1]
SM39_3714: alkaline phosphatase [K01077; EC 3.1.3.1]
pstS (SM39_4468): phosphate transporter subunit [K02040]
SM39_0360: putative phosphate binding ABC-transport protein [K02040]
phoQ (SM39_1492): sensory histidine kinase in two-component regulatory system with PhoP [K07637; EC 2.7.13.3]
phoP (SM39_1493): DNA-binding response regulator in two-component regulatory system with PhoQ [K07660]
SM39_3797: putative acid phosphatase [K09474; EC 3.1.3.2]
SM39_4117: hypothetical protein [K09474; EC 3.1.3.2]
SM39_4439: putative acid phosphatase [K09474; EC 3.1.3.2]
envZ (SM39_4070): sensory histidine kinase in two-component regulatory system with OmpR [K07638; EC 2.7.13.3]
ompR (SM39_4071): two-component system response regulator [K07659]
ompC (SM39_2860): outer membrane porin protein C [K09475]
ompF (SM39_1184): outer membrane pore protein N, non-specific [K09476]
cpxA (SM39_4571): two-component system sensor kinase [K07640; EC 2.7.13.3]
cpxR (SM39_4572): two-component system response regulator [K07662]
SM39_3779: putative exported protein [K25864]
rstB (SM39_2020): two-component sensor kinase [K07639; EC 2.7.13.3]
rstA (SM39_2019): two-component response regulator [K07661]
degP (SM39_0104): serine endoprotease [K04771; EC 3.4.21.107]
creC (SM39_3481): two-component system sensor kinase [K07641; EC 2.7.13.3]
creB (SM39_3482): two-component system response regulator [K07663]
baeS (SM39_3166): two-component system sensor kinase [K07642; EC 2.7.13.3]
baeR (SM39_3167): two-component system response regulator [K07664]
mdtA (SM39_3162): multidrug efflux pump [K07799]
mdtB (SM39_3163): multidrug efflux pump [K07788]
mdtC (SM39_3164): multidrug efflux pump [K07789]
mdtD (SM39_3165): multidrug efflux system protein [K18326]
acrD (SM39_3100): aminoglycoside/multidrug efflux system [K18324]
pmrB (SM39_4761): two-component system sensor kinase [K07643; EC 2.7.13.3]
pmrA (SM39_4762): two-component system response regulator [K07771]
arnB (SM39_1615): uridine 5'-(beta-1-threo-pentapyranosyl-4-ulosediphosphate) aminotransferase, PLP-dependent [K07806; EC 2.6.1.87]
SM39_0277: putative two-component sensor kinase [K07644; EC 2.7.13.3]
SM39_0941: two-component sensor kinase [K07644; EC 2.7.13.3]
SM39_0276: DNA-binding response regulator in two-component regulatory system with CusS [K07665]
SM39_0940: DNA-binding response regulator in two-component regulatory system with CusS [K07665]
qseC (SM39_3587): two-component system sensor kinase [K07645; EC 2.7.13.3]
qseB (SM39_3588): two-component system response regulator [K07666]
flhD (SM39_2456): DNA-binding transcriptional dual regulator with FlhC [K02403]
flhC (SM39_2455): DNA-binding transcriptional dual regulator with FlhD [K02402]
fliC (SM39_2396): flagellin [K02406]
fliA (SM39_2395): flagellar biosynthesis sigma factor [K02405]
motA (SM39_2454): chemotaxis protein MotA, motility protein A [K02556]
kdpD (SM39_0660): fused sensory histidine kinase in two-component regulatory system with KdpE: signal sensing protein [K07646; EC 2.7.13.3]
kdpE (SM39_0659): DNA-binding response regulator in two-component regulatory system with KdpD [K07667]
kdpA (SM39_0663): potassium translocating ATPase, subunit A [K01546]
kdpB (SM39_0662): potassium translocating ATPase, subunit B [K01547; EC 7.2.2.6]
kdpC (SM39_0661): potassium translocating ATPase, subunit C [K01548]
kdpF (SM39_0664): potassium ion accessory transporter subunit [K01545]
SM39_2798: trimethylamine N-oxide reductase I, cytochrome C-type subunit [K03532]
arcB (SM39_3796): hybrid sensory histidine kinase in two-component regulatory system with ArcA [K07648; EC 2.7.13.3]
arcA (SM39_5023): DNA-binding response regulator in two-component regulatory system with ArcB or CpxA [K07773]
tctE (SM39_2942): two-component system sensor kinase [K07649; EC 2.7.13.3]
tctD (SM39_2943): two-component system response regulator [K07774]
tctA (SM39_2947): tricarboxylic transport protein [K07793]
tctB (SM39_2946): tricarboxylic transport protein [K07794]
tctC (SM39_2945): tricarboxylic transport protein [K07795]
dnaA (SM39_4446): chromosomal replication initiator protein DnaA, DNA-binding transcriptional dual regulator [K02313]
fepA (SM39_4667): iron-enterobactin outer membrane transporter [K19611]
SM39_3332: two-component system sensor kinase [K07700; EC 2.7.13.3]
SM39_3333: two-component response regulator [K07702]
citB (SM39_2663): two-component response regulator [K07702]
citC (SM39_2662): citrate lyase synthetase [K01910; EC 6.2.1.22]
citD (SM39_2661): citrate lyase acyl carrier protein [K01646]
citE (SM39_2660): citrate lyase, citryl-ACP lyase subunit [K01644; EC 4.1.3.34]
citF (SM39_2659): citrate lyase, citrate-ACP transferase subunit [K01643; EC 2.8.3.10]
citX (SM39_2658): Apo-citrate lyase phosphoribosyl-dephospho-CoA transferase [K05964; EC 2.7.7.61]
citG (SM39_2657): triphosphoribosyl-dephospho-CoA transferase [K05966; EC 2.4.2.52]
citT (SM39_2656): citrate: succinate antiporter [K09477]
ducS (SM39_1429): sensory histidine kinase in two-component regulatory system with DcuR, regulator of anaerobic fumarate respiration [K07701; EC 2.7.13.3]
ducR (SM39_1428): DNA-binding response regulator in two-component regulatory system with DcuS [K07703]
dcuB (SM39_1322): anaerobic C4-dicarboxylate transporter [K07792]
sfcA (SM39_1001): malate dehydrogenase [K00027; EC 1.1.1.38]
maeN (SM39_1552): putative sodium-dependent malate transporter [K11616]
narX (SM39_2361): nitrate/nitrite sensor protein NarX [K07673; EC 2.7.13.3]
narL (SM39_2362): transcriptional regulator NarL [K07684]
narQ (SM39_3097): nitrate/nitrite sensor protein NarQ [K07674; EC 2.7.13.3]
narP (SM39_3098): DNA-binding response regulator NarP [K07685]
narG (SM39_2346): respiratory nitrate reductase 1 alpha chain [K00370; EC 1.7.5.1, 1.7.99.-]
narH (SM39_2345): respiratory nitrate reductase 1 beta chain [K00371; EC 1.7.5.1, 1.7.99.-]
narI (SM39_2343): respiratory nitrate reductase 1 gamma chain [K00374; EC 1.7.5.1, 1.7.99.-]
narJ (SM39_2344): respiratory nitrate reductase 1 delta chain [K00373]
frdA (SM39_4698): fumarate reductase, flavoprotein subunit [K00244; EC 1.3.5.1]
frdB (SM39_4697): fumarate reductase iron-sulfur subunit [K00245; EC 1.3.5.1]
frdC (SM39_4696): fumarate reductase subunit C [K00246]
frdD (SM39_4695): fumarate reductase subunit D [K00247]
uhpC (SM39_4366): membrane protein regulates uhpT expression [K07783]
uhpB (SM39_4367): two-component system sensor kinase [K07675; EC 2.7.13.3]
uhpA (SM39_4368): two-component system response regulator [K07686]
SM39_0760: two-component response regulator [K20263; EC 2.7.13.3]
SM39_0761: putative N-acetyltransferase [K20264]
rcsF (SM39_3355): regulator gene of exopolysaccharide synthesis [K06080]
rcsC (SM39_2865): hybrid sensory kinase in two-component regulatory system with RcsB and YojN [K07677; EC 2.7.13.3]
rcsD (SM39_2863): phosphotransfer intermediate protein intwo-component regulatory system with RcsBC [K07676; EC 2.7.13.3]
SM39_3102: LuxR-family transcriptional regulator [K07781]
rcsA (SM39_2534): colanic acid capsular biosynthesis activation protein A [K07781]
rcsB (SM39_2864): transcriptional regulator RcsB [K07687]
SM39_1272: hypothetical protein [K07687]
barA (SM39_0105): hybrid sensory histidine kinase in two-component regulatory system with UvrY [K07678; EC 2.7.13.3]
uvrY (SM39_1318): two-component response regulator [K07689]
csrA (SM39_0163): pleiotropic regulatory protein for carbon source metabolism [K03563]
SM39_0701: bifunctional two-component sensor kinase and response regulator [K07679; EC 2.7.13.3]
SM39_0702: two-component response regulator [K07688]
ampC (SM39_1721): class C beta-lactamase [K01467; EC 3.5.2.6]
SM39_1565: putative fimbrial protein [K27078]
SM39_1564: putative fimbrial protein [K27078]
SM39_1560: putative fimbrial protein [K27078]
SM39_1563: putative fimbrial protein [K27078]
SM39_1562: putative fimbrial chaperone protein [K07346]
SM39_1455: putative outer membrane fimbrial usher protein [K07347]
SM39_1561: fimbrial outer membrane usher protein [K07347]
SM39_0964: fimbrial outer membrane usher protein [K07347]
SM39_1275: putative fimbrial usher protein [K07347]
SM39_3032: putative outer membrane usher protein [K07347]
glnD (SM39_3391): uridylyltransferase [K00990; EC 2.7.7.59]
glnB (SM39_3248): regulatory protein P-II for glutaminesynthetase [K04751]
glnL (SM39_4513): nitrogen regulation protein NR(II) [K07708; EC 2.7.13.3]
glnG (SM39_4512): nitrogen regulation protein NR(I) [K07712]
glnA (SM39_4514): glutamine synthetase [K01915; EC 6.3.1.2]
SM39_4920: acetoacetate-CoA transferase [K00626; EC 2.3.1.9]
dctA (SM39_4348): aerobic C4-dicarboxylate transport protein [K11103]
rpoN (SM39_3825): RNA polymerase factor sigma-54 [K03092]
SM39_3252: two-component system sensor kinase [K07711; EC 2.7.13.3]
SM39_3250: sigma-54 dependent transcriptional regulator [K07715]
cheR (SM39_2448): chemotaxis regulator, protein-glutamate methyltransferase [K00575; EC 2.1.1.80]
SM39_0916: methyl-accepting chemotaxis protein [K03406]
SM39_1816: methyl-accepting chemotaxis protein [K05874]
tar (SM39_2450): methyl-accepting chemotaxis protein [K05874]
SM39_4745: methyl-accepting chemotaxis protein [K05874]
SM39_4406: methyl-accepting chemotaxis protein [K05875]
SM39_4687: methyl-accepting chemotaxis protein [K05877]
tap (SM39_2449): methyl-accepting chemotaxis protein [K05877]
cheW (SM39_2451): purine-binding chemotaxis protein [K03408]
cheA (SM39_2452): fused chemotactic sensory histidine kinase in two-component regulatory system with CheB and CheY: sensory histidine kinase/signal sensing protein [K03407; EC 2.7.13.3]
cheY (SM39_2446): chemotaxis regulator transmitting signal to flagellar motor component [K03413]
cheB (SM39_2447): fused chemotaxis regulator: protein-glutamate methylesterase in two-component regulatory system with CheA [K03412; EC 3.1.1.61, 3.5.1.44]
ttrS (SM39_2835): two-component system sensor kinase for tetrathionate reductase complex [K13040; EC 2.7.13.3]
ttrR (SM39_2836): two-component response regulator of tetrathionate reductase complex [K13041]
ttrA (SM39_2832): tetrathionate reductase subunit A [K08357]
ttrB (SM39_2834): tetrathionate reductase subunit B [K08358]
ttrC (SM39_2833): tetrathionate reductase subunit C [K08359]
gltL (SM39_0629): glutamate and aspartate transporter subunit [K10004; EC 7.4.2.1]
gltK (SM39_0630): glutamate and aspartate transporter subunit [K10002]
gltJ (SM39_0631): glutamate and aspartate transporter subunit [K10003]
gltI (SM39_0632): glutamate and aspartate transporter subunit [K10001]
crp (SM39_4028): DNA-binding transcriptional dual regulator [K10914]
SM39_4184: enoyl-CoA hydratase/isomerase family protein [K13816]
glsA (SM39_3630): glutaminase [K01425; EC 3.5.1.2]
cioA (SM39_2330): terminal oxidase subunit II [K00425; EC 7.1.1.7]
cydA (SM39_0687): cytochrome d terminal oxidase, subunit I [K00425; EC 7.1.1.7]
cioB (SM39_2331): terminal oxidase subunit II [K00426; EC 7.1.1.7]
cydB (SM39_0688): cytochrome d terminal oxidase, subunit II [K00426; EC 7.1.1.7]
SM39_0689: hypothetical protein [K00424; EC 7.1.1.7]
tolC (SM39_3705): transport channel [K12340]
wza (SM39_1017): lipoprotein required for capsular polysaccharide translocation through the outer membrane [K01991]
SM39_2355: putative polysaccharide export protein [K01991]
wzb (SM39_1018): tyrosine phosphatase [K25307; EC 3.1.3.48]
SM39_2354: tyrosine-protein kinase [K16692; EC 2.7.10.3]
wzc (SM39_1019): tyrosine kinase [K16692; EC 2.7.10.3]
rffE (SM39_4337): UDP-N-acetyl-D-glucosamine 2-epimerase [K01791; EC 5.1.3.14]
rffD (SM39_4336): UDP-N-acetyl-D-mannosamine dehydrogenase [K02472; EC 1.1.1.336]
fecI (SM39_1753): RNA polymerase sigma factor [K23514]
SM39_2512: ECF-family RNA polymerase sigma factor [K23514]
fecR (SM39_1752): transmembrane signaltransducer for ferric citrate transport [K07165]
hasS (SM39_0340): putative iron sensor protein [K07165]
SM39_2511: putative iron sensor protein [K07165]
flgM (SM39_2434): anti-sigma factor for FliA, sigma 28 [K02398]
